A KEGG organism pathway
Organism: Saccharolobus solfataricus 98/2 (Prokaryotes > Archaea > Thermoproteota > Saccharolobus)
Derived from the reference map by orthology, which does not show that the pathway is active here.

## Genes
- Ssol_1435: 5-formyltetrahydrofolate cyclo-ligase [K01934; EC 6.3.3.2]
- Ssol_1611: Glycine hydroxymethyltransferase [K00600; EC 2.1.2.1]

The pathway described above: Folate transport and metabolism - Saccharolobus solfataricus 98/2
KEGG pathway sol04981
Class: Organismal Systems > Digestive system
